Propanoate metabolism in Homo sapiens
Subsystem of Results_IEM_Recon3DStar (opencobra/COBRA.papers), a genome-scale metabolic model of Homo sapiens. It holds 15 reactions and 43 genes.

1. 2-Hydroxybutyrate:NAD+ Oxidoreductase, EC 1.1.1.27
   Nicotinamide adenine dinucleotide + 2 Hydroxybutyrate <=> H+ + Nicotinamide adenine dinucleotide - reduced + 2-Oxobutanoate  (cytosol)
   Genes: LDHAL6B or LDHC or UEVLD or (LDHB and LDHA) or LDHA or LDHAL6A or LDHB or LDHC

2. Acetate Coenzyme A Ligase (AMP-Forming), EC 6.2.1.17
   Coenzyme A + ATP + Propionate (n-C3:0) => Propanoyl-CoA + AMP + Diphosphate  (mitochondrion)
   Genes: ACSS1 or ACSS3
   Evidence: PMID 11150295
   Note: TDV-mitochondrial version JLR- also acts on propanoate AMF- made reaction to create AMP not ADP and changed EC

3. Ec:1.2.7.2
   Nicotinamide adenine dinucleotide + Coenzyme A + 2-Oxobutanoate <=> Nicotinamide adenine dinucleotide - reduced + CO2 + Propanoyl-CoA  (mitochondrion)
   Genes: BCKDHA and BCKDHB and DLD and DBT
   Evidence: PMID 17124168

4. Formation of 2-Methyl-3-Oxo-Valeryl Coa
   2 Propanoyl-CoA <=> Coenzyme A + 2-Methyl-3-Oxo-Valeryl Coenzyme A  (mitochondrion)
   Genes: ACAT1

5. Formation of 2-Methyl-3-Oxo-Valerate
   H2O + 2-Methyl-3-Oxo-Valeryl Coenzyme A => H+ + Coenzyme A + 2-Methyl-3-Oxo-Valerate  (mitochondrion)

6. Acetyl Coenzyme A Synthase (Propionate), EC 6.2.1.16
   ATP + Coenzyme A + Propionate (n-C3:0) => AMP + Diphosphate + Propanoyl-CoA  (cytosol)
   Genes: ACSS2 or AACS or ACSS2
   Evidence: PMID 10843999, 12623130

7. 2-Methylcitrate Synthase, EC 6.4.1.4
   H2O + Oxaloacetate + Propanoyl-CoA => H+ + 2-Methylcitrate + Coenzyme A  (cytosol)
   Evidence: PMID 11181649, 11406611

8. Acetoacetate Decarboxylation (Irreversible), Mitochondrial, EC 4.1.1.4
   H+ + Acetoacetate => CO2 + Acetone  (mitochondrion)
   Evidence: PMID 12381379, 15016824
   Note: TDV (Voet & Voet pg 581) Non-enzymatic decarboxylation; spontaneous reaction added "m" suffix - NCD

9. 3-Hydroxypropanoate:NAD+ Oxidoreductase, EC 2.7.1.31
   Nicotinamide adenine dinucleotide + 3-Hydroxypropanoate => H+ + Nicotinamide adenine dinucleotide - reduced + Malonate semialdehyde  (mitochondrion)
   Evidence: PMID 16753811, 216417, 2537226, 6252205

10. Methylmalonate-Semialdehyde Dehydrogenase (Malonic Semialdehyde), Mitochondrial, EC 4.1.1.9
   Nicotinamide adenine dinucleotide + Coenzyme A + Malonate semialdehyde => Nicotinamide adenine dinucleotide - reduced + CO2 + Acetyl-CoA  (mitochondrion)
   Genes: ALDH6A1
   Evidence: PMID 12123667, 12955715
   Note: JLR mitochondrial isoform - NCD

11. Acetate Coenzyme A Ligase (ADP-Forming)
   ATP + Coenzyme A + Propionate (n-C3:0) => ADP + Phosphate + Propanoyl-CoA  (cytosol)
   Genes: ACSS2 or ACSS2

12. Acetoacetyl Coenzyme A:Acetate Coa-Transferase
   ATP + Coenzyme A + Acetoacetate => AMP + Diphosphate + Acetoacetyl-CoA  (cytosol)
   Genes: AACS

13. Formation of 2-Methyl-3-Hydroxy-Valerate
   H+ + Nicotinamide adenine dinucleotide - reduced + 2-Methyl-3-Oxo-Valerate <=> Nicotinamide adenine dinucleotide + 2-Methyl-3-Hydroxy-Valerate  (cytosol)

14. 3-Oxopropionyl Coenzyme A:NAD+ Oxidoreductase, EC 3.6.3.44, 3.6.3.1
   2 H+ + Nicotinamide adenine dinucleotide phosphate - reduced + Malonyl CoA <=> H2O + Nicotinamide adenine dinucleotide phosphate + 3-Oxopropionyl Coenzyme A  (mitochondrion)
   Evidence: PMID 10856719
   Note: vescicular transport of phospholipids into the cell

15. HMR_9804, EC 3.6.3.44, 3.6.3.1
   Nicotinamide adenine dinucleotide phosphate + 3-Hydroxypropionyl-CoA <=> H+ + Nicotinamide adenine dinucleotide phosphate - reduced + 3-Oxopropionyl Coenzyme A  (mitochondrion)
   Genes: HSD17B14 or HSD3B7 or DHRS2 or HTATIP2 or HSD17B8 or RDH10 or MDH1B or RDH12 or CBR4 or CTBP1 or RDH13 or BDH2 or HSD11B1L or SDR9C7 or SDR16C5 or HSD11B2 or SDR42E2 or SDR42E1 or WWOX or AKR1C1 or AKR1C8 or ADH5 or AKR1B10 or HSD17B11 or AKR1C4 or HSD17B8 or HSD17B8 or AKR1B15 or HSD17B8 or HSD17B8 or HSD17B8 or RDH14
   Evidence: PMID 10856719
   Note: vescicular transport of phospholipids into the cell

Genes: LDHAL6B, LDHC, UEVLD, LDHB, LDHA, LDHAL6A, ACSS1, ACSS3, ACSS2, AACS, ALDH6A1, BCKDHA, BCKDHB, DLD, DBT, ACAT1, HSD17B14, HSD3B7, DHRS2, HTATIP2, HSD17B8, RDH10, MDH1B, RDH12, CBR4, CTBP1, RDH13, BDH2, HSD11B1L, SDR9C7, SDR16C5, HSD11B2, SDR42E2, SDR42E1, WWOX, AKR1C1, AKR1C8, ADH5, AKR1B10, HSD17B11, AKR1C4, AKR1B15, RDH14